Arginine and proline metabolism - Klebsiella pneumoniae 30660/NJST258_1
KEGG pathway kpa00330
Organism: Klebsiella pneumoniae 30660/NJST258_1 (Prokaryotes > Bacteria > Enterobacteria > Klebsiella)
Genes are placed on KEGG's reference pathway by orthology. The organism may not use every step.
Class: Metabolism > Amino acid metabolism

[GABA biosynthesis, prokaryotes, putrescine => GABA (module M00136, complete in this genome)]
Step 1: Putrescine => gamma-L-Glutamylputrescine. ATP + L-Glutamate + Putrescine <=> ADP + Orthophosphate + gamma-L-Glutamylputrescine (R07414, EC 6.3.1.11). Catalysed by gamma-glutamylputrescine synthase: KPNJ1_03507.
Step 2: gamma-L-Glutamylputrescine => gamma-Glutamyl-gamma-aminobutyraldehyde. gamma-L-Glutamylputrescine + H2O + Oxygen <=> gamma-Glutamyl-gamma-aminobutyraldehyde + Ammonia + Hydrogen peroxide (R07415, EC 1.4.3.-). Catalysed by gamma-glutamylputrescine oxidase: KPNJ1_03512, KPNJ1_04065.
Step 3: gamma-Glutamyl-gamma-aminobutyraldehyde => 4-(L-gamma-Glutamylamino)butanoate. gamma-Glutamyl-gamma-aminobutyraldehyde + NAD+ + H2O <=> 4-(L-gamma-Glutamylamino)butanoate + NADH + H+ (R07417, EC 1.2.1.99). Catalysed by 4-(gamma-glutamylamino)butanal dehydrogenase: KPNJ1_03511. Alternatively: gamma-Glutamyl-gamma-aminobutyraldehyde + NADP+ + H2O <=> 4-(L-gamma-Glutamylamino)butanoate + NADPH + H+ (R07418, EC 1.2.1.99). Catalysed by 4-(gamma-glutamylamino)butanal dehydrogenase: KPNJ1_03511.
Step 4: 4-(L-gamma-Glutamylamino)butanoate => 4-Aminobutanoate. 4-(L-gamma-Glutamylamino)butanoate + H2O <=> 4-Aminobutanoate + L-Glutamate (R07419, EC 3.5.1.94). Catalysed by gamma-glutamyl-gamma-aminobutyrate hydrolase: KPNJ1_03508.

[Arginine succinyltransferase pathway, arginine => glutamate (module M00879, complete in this genome)]
Step 1: L-Arginine => N2-Succinyl-L-arginine. Succinyl-CoA + L-Arginine <=> CoA + N2-Succinyl-L-arginine (R00832, EC 2.3.1.109). Catalysed by arginine N-succinyltransferase: KPNJ1_03288, KPNJ1_03001.
Step 2: N2-Succinyl-L-arginine => N2-Succinyl-L-ornithine. N2-Succinyl-L-arginine + 2 H2O <=> N2-Succinyl-L-ornithine + CO2 + 2 Ammonia (R04189, EC 3.5.3.23). Catalysed by succinylarginine dihydrolase: KPNJ1_03286, KPNJ1_02999.
Step 3: N2-Succinyl-L-ornithine => N-Succinyl-L-glutamate 5-semialdehyde. N2-Succinyl-L-ornithine + 2-Oxoglutarate <=> N-Succinyl-L-glutamate 5-semialdehyde + L-Glutamate (R04217, EC 2.6.1.81). Catalysed by succinylornithine aminotransferase: KPNJ1_03289, KPNJ1_03002.
Step 4: N-Succinyl-L-glutamate 5-semialdehyde => N-Succinyl-L-glutamate. N-Succinyl-L-glutamate 5-semialdehyde + NAD+ + H2O <=> N-Succinyl-L-glutamate + NADH + H+ (R05049, EC 1.2.1.71). Catalysed by succinylglutamic semialdehyde dehydrogenase: KPNJ1_03287, KPNJ1_03000.
Step 5: N-Succinyl-L-glutamate => L-Glutamate. N-Succinyl-L-glutamate + H2O <=> L-Glutamate + Succinate (R00411, EC 3.5.1.96). Catalysed by succinylglutamate desuccinylase: KPNJ1_03285, KPNJ1_02998.

[Polyamine biosynthesis, arginine => agmatine => putrescine => spermidine (module M00133, complete in this genome)]
Step 1: L-Arginine => Agmatine. L-Arginine <=> Agmatine + CO2 (R00566, EC 4.1.1.19). Catalysed by arginine decarboxylase: KPNJ1_00857.
Step 2: Agmatine => Putrescine. Agmatine + H2O <=> Putrescine + Urea (R01157, EC 3.5.3.11). Catalysed by agmatinase: KPNJ1_00859.
Step 3: New starting compound: S-Adenosyl-L-methionine => S-Adenosylmethioninamine. S-Adenosyl-L-methionine + H+ <=> S-Adenosylmethioninamine + CO2 (R00178, EC 4.1.1.50). Catalysed by S-adenosylmethionine decarboxylase: KPNJ1_04603.
Step 4: S-Adenosylmethioninamine + Putrescine => Spermidine. S-Adenosylmethioninamine + Putrescine <=> 5'-Methylthioadenosine + Spermidine (R01920, EC 2.5.1.16). Catalysed by spermidine synthase: KPNJ1_04602.

[Proline biosynthesis, glutamate => proline (module M00015, complete in this genome)]
Step 1: L-Glutamate => L-Glutamyl 5-phosphate. ATP + L-Glutamate <=> ADP + L-Glutamyl 5-phosphate (R00239, EC 2.7.2.11). Catalysed by glutamate 5-kinase: KPNJ1_04432.
Step 2: L-Glutamyl 5-phosphate => L-Glutamate 5-semialdehyde. L-Glutamate 5-semialdehyde + Orthophosphate + NADP+ <=> L-Glutamyl 5-phosphate + NADPH + H+ (R03313, EC 1.2.1.41). Catalysed by glutamate-5-semialdehyde dehydrogenase: KPNJ1_04433.
Step 3: L-Glutamate 5-semialdehyde <=> (S)-1-Pyrroline-5-carboxylate. L-Glutamate 5-semialdehyde <=> (S)-1-Pyrroline-5-carboxylate + H2O (R03314). Non-enzymatic.
Step 4: (S)-1-Pyrroline-5-carboxylate <=> L-Proline. L-Proline + NADP+ <=> (S)-1-Pyrroline-5-carboxylate + NADPH + H+ (R01251, EC 1.5.1.2). Catalysed by pyrroline-5-carboxylate reductase: KPNJ1_04372.

[Proline degradation, proline => glutamate (module M00970, complete in this genome)]
Step 1: L-Proline => (S)-1-Pyrroline-5-carboxylate. L-Proline + Quinone <=> (S)-1-Pyrroline-5-carboxylate + Hydroquinone (R01253, EC 1.5.5.2). Catalysed by RHH-type transcriptional regulator, proline utilization regulon repressor / proline dehydrogenase / delta 1-pyrroline-5-carboxylate dehydrogenase: KPNJ1_03485.
Step 2: (S)-1-Pyrroline-5-carboxylate <=> L-Glutamate 5-semialdehyde. L-Glutamate 5-semialdehyde <=> (S)-1-Pyrroline-5-carboxylate + H2O (R03314). Non-enzymatic.
Step 3: L-Glutamate 5-semialdehyde => L-Glutamate. L-Glutamate 5-semialdehyde + NADP+ + H2O <=> L-Glutamate + NADPH + H+ (R13148, EC 1.2.1.88). Catalysed by RHH-type transcriptional regulator, proline utilization regulon repressor / proline dehydrogenase / delta 1-pyrroline-5-carboxylate dehydrogenase: KPNJ1_03485.

[Further reactions]
(S)-1-Pyrroline-5-carboxylate <=> L-Proline. L-Proline + NAD+ <=> (S)-1-Pyrroline-5-carboxylate + NADH + H+ (R01248, EC 1.5.1.2). Catalysed by pyrroline-5-carboxylate reductase: KPNJ1_04372.
L-Ornithine => Putrescine. L-Ornithine <=> Putrescine + CO2 (R00670, EC 4.1.1.17). Catalysed by ornithine decarboxylase: KPNJ1_00832.
4-Guanidinobutanoate <=> 4-Aminobutanoate. 4-Guanidinobutanoate + H2O <=> 4-Aminobutanoate + Urea (R01990, EC 3.5.3.7). Catalysed by guanidinobutyrase: KPNJ1_01275.
4-Aminobutyraldehyde => 4-Aminobutanoate. 4-Aminobutyraldehyde + NAD+ + H2O <=> 4-Aminobutanoate + NADH + H+ (R02549, EC 1.2.1.19). Catalysed by aminobutyraldehyde dehydrogenase: KPNJ1_02551.
Putrescine => N-Acetylputrescine. Acetyl-CoA + Putrescine <=> CoA + N-Acetylputrescine (R01154, EC 2.3.1.57). Catalysed by diamine N-acetyltransferase: KPNJ1_02891.
Putrescine => 4-Aminobutyraldehyde. Putrescine + 2-Oxoglutarate <=> 4-Aminobutyraldehyde + L-Glutamate (R01155, EC 2.6.1.82). Catalysed by putrescine aminotransferase: KPNJ1_00658.
Creatinine <=> Creatine. Creatinine + H2O <=> Creatine (R01884, EC 3.5.2.10). Catalysed by creatinine amidohydrolase: KPNJ1_02429.
Creatinine => N-Methylhydantoin. Creatinine + H2O <=> N-Methylhydantoin + Ammonia (R02922, EC 3.5.4.21). Catalysed by cytosine/creatinine deaminase: KPNJ1_02431, KPNJ1_00386, KPNJ1_03949.
L-Glutamate 5-semialdehyde => L-Glutamate. L-Glutamate 5-semialdehyde + NAD+ + H2O <=> L-Glutamate + NADH + H+ (R00245, EC 1.2.1.88). Catalysed by RHH-type transcriptional regulator, proline utilization regulon repressor / proline dehydrogenase / delta 1-pyrroline-5-carboxylate dehydrogenase: KPNJ1_03485.
(S)-1-Pyrroline-5-carboxylate => L-Glutamate. (S)-1-Pyrroline-5-carboxylate + NAD+ + 2 H2O <=> L-Glutamate + NADH + H+ (R00707, EC 1.2.1.88). Catalysed by RHH-type transcriptional regulator, proline utilization regulon repressor / proline dehydrogenase / delta 1-pyrroline-5-carboxylate dehydrogenase: KPNJ1_03485.
L-1-Pyrroline-3-hydroxy-5-carboxylate => Hydroxyproline. Hydroxyproline + NAD+ <=> L-1-Pyrroline-3-hydroxy-5-carboxylate + NADH + H+ (R03291, EC 1.5.1.2). Catalysed by pyrroline-5-carboxylate reductase: KPNJ1_04372.
L-1-Pyrroline-3-hydroxy-5-carboxylate => Hydroxyproline. Hydroxyproline + NADP+ <=> L-1-Pyrroline-3-hydroxy-5-carboxylate + NADPH + H+ (R03293, EC 1.5.1.2). Catalysed by pyrroline-5-carboxylate reductase: KPNJ1_04372.
L-4-Hydroxyglutamate semialdehyde => L-erythro-4-Hydroxyglutamate. L-erythro-4-Hydroxyglutamate + NADH + H+ <=> L-4-Hydroxyglutamate semialdehyde + NAD+ + H2O (R05051, EC 1.2.1.88). Catalysed by RHH-type transcriptional regulator, proline utilization regulon repressor / proline dehydrogenase / delta 1-pyrroline-5-carboxylate dehydrogenase: KPNJ1_03485.
L-erythro-4-Hydroxyglutamate => (4R)-4-Hydroxy-2-oxoglutarate. L-erythro-4-Hydroxyglutamate + 2-Oxoglutarate <=> (4R)-4-Hydroxy-2-oxoglutarate + L-Glutamate (R05052, EC 2.6.1.1). Catalysed by aspartate aminotransferase: KPNJ1_03568.
L-1-Pyrroline-3-hydroxy-5-carboxylate => L-erythro-4-Hydroxyglutamate. L-1-Pyrroline-3-hydroxy-5-carboxylate + NAD+ + 2 H2O <=> L-erythro-4-Hydroxyglutamate + NADH + H+ (R04444, EC 1.2.1.88). Catalysed by RHH-type transcriptional regulator, proline utilization regulon repressor / proline dehydrogenase / delta 1-pyrroline-5-carboxylate dehydrogenase: KPNJ1_03485.
L-1-Pyrroline-3-hydroxy-5-carboxylate => L-erythro-4-Hydroxyglutamate. L-1-Pyrroline-3-hydroxy-5-carboxylate + NADP+ + 2 H2O <=> L-erythro-4-Hydroxyglutamate + NADPH + H+ (R04445, EC 1.2.1.88). Catalysed by RHH-type transcriptional regulator, proline utilization regulon repressor / proline dehydrogenase / delta 1-pyrroline-5-carboxylate dehydrogenase: KPNJ1_03485.

[Modules complete in this genome]
Polyamine biosynthesis, arginine => agmatine => putrescine => spermidine (M00133)
GABA biosynthesis, prokaryotes, putrescine => GABA (M00136)
Proline biosynthesis, glutamate => proline (M00015)
Arginine succinyltransferase pathway, arginine => glutamate (M00879)
Proline degradation, proline => glutamate (M00970)
